AGORA2 Escherichia coli LT 68: Glutamate metabolism
Organism: Escherichia coli LT 68
11 reactions and 16 genes.

reaction | equation | compartment | EC | gene rule | PMID
GLUR: glutamate racemase | D-Glutamate ⇌ L-glutamate | cytosol | 5.1.1.3 | 670890.3.944.peg | -
ABTAr: 4-aminobutyrate transaminase | 4-Aminobutanoate + 2-Oxoglutarate ⇌ L-glutamate + Succinic semialdehyde | cytosol | 2.6.1.19 | ECLT68_2986 | -
ALATA_L: L-Alanine Transaminase | 2-Oxoglutarate + L-alanine ⇌ L-glutamate + Pyruvate | cytosol | 2.6.1.2 | 670890.3.3478.peg | -
GLNS: Glutamine Synthetase | ATP + L-glutamate + Ammonium → ADP + L-glutamine + H+ + phosphate | cytosol | 6.3.1.2 | 670890.3.1053_18.peg | -
GLUN: glutaminase | L-glutamine + H2O → L-glutamate + Ammonium | cytosol | 1.4.1.13, 1.4.7.1, 3.5.1.2, 3.5.1.38, 4.3.3.6, 6.3.4.2, 6.3.5.2, 6.3.5.4, 6.3.5.5 | 670890.3.4521.peg or 670890.3.5246.peg | -
GLUDC: Glutamate Decarboxylase | L-glutamate + H+ → 4-Aminobutanoate + CO2 | cytosol | 4.1.1.15 | ECLT68_1375 or ECLT68_5392 | -
GLUDy: glutamate dehydrogenase (NADP) | L-glutamate + H2O + NADP+ ⇌ 2-Oxoglutarate + H+ + NADPH + Ammonium | cytosol | 1.4.1.4 | 670890.3.255_8.peg | -
GLUOX: L-Glutamate:NADP+ oxidoreductase (transaminating) | 2 L-glutamate + NADP+ ⇌ 2-Oxoglutarate + L-glutamine + H+ + NADPH | cytosol | 1.4.1.13 | ECLT68_1843 and (ECLT68_2478 or ECLT68_1842) | -
GLUSx: glutamate synthase (NADH2) | 2-Oxoglutarate + L-glutamine + H+ + NADH → 2 L-glutamate + NAD+ | cytosol | 1.4.1.13 | 670890.3.1757_2.peg or 670890.3.1758_1.peg or 670890.3.4984_2.peg | -
P5CD: 1-pyrroline-5-carboxylate dehydrogenase | 1-Pyrroline-5-carboxylate + 2 H2O + NAD+ → L-glutamate + H+ + NADH | cytosol | 1.5.1.12 | ECLT68_0429 | -
PUTA3: 1-pyrroline-5-carboxylate dehydrogenase | L-Glutamate 5-semialdehyde + H2O + NAD+ → L-glutamate + 2 H+ + NADH | cytosol | 1.5.1.12 | ECLT68_0429 | -